4-aminobutanoate degradation I in an organism or community that the file does not name
Subsystem of filtered-Reactions.tbl (DriesClose/Validation-PaRMMoSaHN), a genome-scale metabolic model of an organism or community that the file does not name. It holds 3 reactions and 5 genes.

1. beta-alanine:2-oxoglutarate aminotransferase, EC 2.6.1.19
   2-Oxoglutarate + beta-Alanine <-> L-Glutamate + 3-Oxopropanoate  (cytosol)
   Genes: EGBHEG_00955 or EGBHEG_09505

2. 4-Aminobutanoate:2-oxoglutarate aminotransferase, EC 2.6.1.19
   2-Oxoglutarate + GABA <-> L-Glutamate + 4-Oxobutanoate  (cytosol)
   Genes: EGBHEG_09505

3. Succinate-semialdehyde:NAD+ oxidoreductase, EC 1.2.1.24
   H2O + NAD + 4-Oxobutanoate -> 2 H+ + NADH + Succinate  (cytosol)
   Genes: EGBHEG_04120 or EGBHEG_26430 or EGBHEG_26450

Genes: EGBHEG_04120, EGBHEG_26430, EGBHEG_26450, EGBHEG_00955, EGBHEG_09505